De Novo Triacylglycerol Biosynthesis TG(i-20:0/18:0/a-17:0) (SMP0040055, PW040959)

Organism: Homo sapiens
Category: Metabolic

Summary:
A triglyceride (TG, triacylglycerol, TAG, or triacylglyceride) is an ester derived from glycerol and three fatty acids. Triglycerides are the main constituents of body fat in humans and other animals, as well as vegetable fat. They are also present in the blood to enable the bidirectional transference of adipose fat and blood glucose from the liver, and are a major component of human skin oils. (Wikipedia) De novo biosynthesis of triglycerides is also known as the phosphatidic acid pathway, and it is mainly associated with the liver and adipose tissue. All membrane-localized enzymes are coloured dark green in the image. First, dihydroxyacetone phosphate (or glycerone phosphate) from glycolysis is used by the cytosolic enzyme glycerol-3-phosphate dehydrogenase [NAD(+)] to synthesize sn-glycerol 3-phosphate. Second, the mitochondrial outer membrane enzyme glycerol-3-phosphate acyltransferase esterifies an acyl-group to the sn-1 position of sn-glycerol 3-phosphate to form 1-acyl-sn-glycerol 3-phosphate (lysophosphatidic acid or LPA). The next three steps are localized to the endoplasmic reticulum membrane. The enzyme 1-acyl-sn-glycerol-3-phosphate acyltransferase converts LPA into phosphatidic acid (1,2-diacyl-sn-glycerol 3-phosphate) by esterifying an acyl-group to the sn-2 position of the glycerol backbone. Next, magnesium-dependent phosphatidate phosphatase catalyzes the conversion of phosphatidic acid into diacylglycerol. Last, the enzyme diacylglycerol O-acyltransferase synthesizes triacylglycerol from diacylglycerol and a fatty acyl-CoA.

Reactions:
1. NADH + Dihydroxyacetone phosphate + Hydrogen Ion => NAD + Glycerol 3-phosphate; enzyme: Glycerol-3-phosphate dehydrogenase [NAD(+)], cytoplasmic (GPD1)
2. Isoeicosanoyl-CoA + Glycerol 3-phosphate => Coenzyme A + LPA(i-20:0/0:0); enzyme: Glycerol-3-phosphate acyltransferase 1, mitochondrial (GPAM)
3. LPA(i-20:0/0:0) + Stearoyl-CoA => Coenzyme A + PA(i-20:0/18:0); enzyme: 1-acyl-sn-glycerol-3-phosphate acyltransferase alpha (AGPAT1)
4. PA(i-20:0/18:0) + Water => DG(i-20:0/18:0/0:0) + Phosphate; enzyme: Phosphatidate phosphatase LPIN1 (LPIN1)
5. Anteisoheptadecanoyl-CoA + DG(i-20:0/18:0/0:0) => Coenzyme A + TG(i-20:0/18:0/a-17:0); enzyme: Diacylglycerol O-acyltransferase 1 (DGAT1)

Linked pathways:
Glycolysis via Dihydroxyacetone phosphate

Proteins:
Glycerol-3-phosphate acyltransferase 1, mitochondrial (GPAM, Q9HCL2); Glycerol-3-phosphate dehydrogenase [NAD(+)], cytoplasmic (GPD1, P21695); 1-acyl-sn-glycerol-3-phosphate acyltransferase alpha (AGPAT1, Q99943); Diacylglycerol O-acyltransferase 1 (DGAT1, O75907); Phosphatidate phosphatase LPIN1 (LPIN1, Q14693)

Metabolites:
Anteisoheptadecanoyl-CoA; Coenzyme A; DG(i-20:0/18:0/0:0); Dihydroxyacetone phosphate; Glycerol 3-phosphate; Hydrogen Ion; Isoeicosanoyl-CoA; LPA(i-20:0/0:0); NAD; NADH; PA(i-20:0/18:0); Phosphate; Stearoyl-CoA; TG(i-20:0/18:0/a-17:0); Water

References:
PMID 18238778, PMID 21873652, PMID 16214399, PMID 8944226, PMID 24549054, PMID 7772607, PMID 14702039, PMID 17974005